AGORA2 Acinetobacter pittii D499: Exchange/demand reaction
Organism: Acinetobacter pittii D499
170 reactions and 113 genes.

1. Demand for ATP, Cytosolic (DM_atp_c_)
   ATP + H2O -> ADP + H+ + phosphate  (cytosol)

2. DNA replication (dreplication)
   -> DNA replication  (cytosol)
   Genes: KOO_RS0100305 and KOO_RS0117190 and KOO_RS0115730 and unknown gene and (KOO_RS0100320 or WP_002115497.1) and unknown gene and KOO_RS0101050 and KOO_RS0118785 and KOO_RS0115735 and unknown gene and KOO_RS0111270 and KOO_RS0117600 and unknown gene and KOO_RS0100310 and (KOO_RS0108235 or KOO_RS0100585) and (WP_019767527.1 or KOO_RS0105290) and (KOO_RS0113970 or KOO_RS0111790) and unknown gene and (WP_005803201.1 or KOO_RS0115545) and (KOO_RS0101430 or WP_002122021.1) and KOO_RS0117990 and KOO_RS0115865 and KOO_RS0115850

3. Protein biosynthesis (pbiosynthesis)
   -> Protein biosynthesis  (cytosol)
   Genes: KOO_RS0116715 and KOO_RS0111075 and KOO_RS0102690 and KOO_RS0107595 and KOO_RS0104015 and KOO_RS0103005 and KOO_RS0106780 and unknown gene and KOO_RS0107205 and KOO_RS0112920 and KOO_RS0115710 and (KOO_RS0117885 or KOO_RS0106085) and KOO_RS0104340 and KOO_RS0102620 and KOO_RS0102615 and KOO_RS0102630 and KOO_RS0103010 and KOO_RS0107585 and KOO_RS0102125 and KOO_RS0104505 and KOO_RS0116695 and KOO_RS0115420 and KOO_RS0102645 and KOO_RS0104325 and KOO_RS0118395 and KOO_RS0102575 and KOO_RS0102625 and KOO_RS0117180 and KOO_RS0104260 and KOO_RS0114355 and KOO_RS0119900 and KOO_RS0115415 and KOO_RS0102355 and KOO_RS0102655 and KOO_RS0102670 and KOO_RS0100370 and (KOO_RS0109530 or KOO_RS0119070) and KOO_RS0102360 and KOO_RS0102570 and KOO_RS0119675 and KOO_RS0102610 and unknown gene and KOO_RS0102665 and KOO_RS0104025 and KOO_RS0102560 and KOO_RS0102140 and KOO_RS0107590 and KOO_RS0116720 and KOO_RS0113400 and KOO_RS0102595 and KOO_RS0117275 and KOO_RS0102650 and KOO_RS0118405 and KOO_RS0102680 and KOO_RS0104020 and KOO_RS0102635 and KOO_RS0117555 and KOO_RS0102605 and (WP_016802701.1 or KOO_RS0100435) and KOO_RS0102590 and KOO_RS0102640 and KOO_RS0102585 and KOO_RS0116755 and KOO_RS0118030 and KOO_RS0115960 and KOO_RS0116655 and KOO_RS0102580 and KOO_RS0101900 and KOO_RS0116690 and KOO_RS0102565 and KOO_RS0117550 and KOO_RS0103300 and KOO_RS0102555 and KOO_RS0104320 and KOO_RS0102600 and KOO_RS0118400 and KOO_RS0102675

4. RNA transcription (rtranscription)
   -> RNA transcription  (cytosol)
   Genes: KOO_RS0106700 and KOO_RS0118390 and unknown genes and KOO_RS0118150 and KOO_RS0118385 and KOO_RS0102685 and unknown gene and (WP_002116414.1 or KOO_RS0104410) and KOO_RS0102135 and unknown gene and (KOO_RS0119895 or WP_005063921.1) and KOO_RS0105635

Boundary reactions, cytosol, leaves the system: 4-Hydroxy-benzyl alcohol; 5-deoxyribose; 5-Methylthio-D-ribose; S-Adenosyl-4-methylthio-2-oxobutanoate; Sodium; Biotin; 5-Deoxyadenosine; KDO(2)-lipid IV(A) with laurate; [ThiS protein].

Boundary reactions, extracellular space, both ways: 2-Hydroxyphenylacetate; 4-Aminobutanoate; (4-hydroxyphenyl)acetaldehyde; 7-Aminoclonazepam; chenodeoxycholate; Malonate; L-cysteate(1-); Acetate; Acetoacetate; Acetaldehyde; N-acetyl-D-glucosamine; Adenine; Adenosylcobalamin; 2-Oxoglutarate; D-alanine; L-alanine; L-alanyl-L-aspartate; L-alanyl-L-glutamine; L-alanyl-L-glutamate; L-alanylglycine; L-alanyl-L-histidine; L-alanyl-L-leucine; L-alanyl-L-threonine; Allantoin; 7-Amino Nitrozepam; L-arabinose; Arbutin; L-arginine; L-aspartate; (R)-3-hydroxybutyrate; Butyrate; butanesulfonate; calcium(2+); Cob(I)alamin; Cob(II)alamin; Cadmium; L-cysteinylglycine; Chloramphenicol; Choline; Cholate; Citrate; Chloride; Carbon dioxide; Co2+; cytosine; Cu2+; Cyanate; Clonazepam; deoxycholic acid; glycochenodeoxycholate; Ethanolamine; ethanesulfonate; Ethanol; Fe2+; Fe3+; Ferrichrome; D-Fructose; Fumarate; D-Galactarate; D-Galactonate; galactitol; D-Glucosamine; glycocholate; D-glucose; D-glucarate(2-); L-glutamate; Glycine; Glycyl-L-asparagine; Glycyl-L-aspartate; glycine betaine; Gly-Cys; Glycyl-L-glutamine; Glycyl-L-glutamate; Glycylleucine; Glycyl-L-methionine; Glycylphenylalanine; Glycylproline; Glycyl-L-tyrosine; proton; Water; Hexadecanoate (n-C16:0); hexanesulfonate; Hg2+; L-histidine; Hypoxanthine; L-isoleucine; Isethionic acid; potassium; D-lactate; L-lactate; L-leucine; L-lysine; L-malate; Maltose; D-Mannose; methanol; D-Methionine; L-methionine; L-methionyl-L-alanine; L-methionine-R-sulfoxide; L-Methionine Sulfoxide; magnesium; Mn2+; D-Mannitol; 3-(n-Morpholino)Propanesulfonic Acid; Menaquinone 8; methanesulfonate; Sodium; Nicotinate; Nitrosochloramphenicol; Ammonium; Nitrite; Nitrate; Nitrazepam, Benzalin, Neozepam; O2; octadecanoate (n-C18:0); Ornithine; oxalate(2-); phenylacetate; Lead; L-phenylalanine; Protoheme; keto-phenylpyruvate; hydrogenphosphate; Pimelate; (R)-Pantothenate; Diphosphate; L-proline; Putrescine; R406; R788 (Fostamatinib); Salicin; D-glucitol; D-serine; L-serine; sulfate; Spermidine; Succinate; Sucrose; sulfoacetate; Taurine; taurocholate; taurochenodeoxycholate; Taurodeoxycholic acid; Thiamin; Trehalose; L-tryptophan; thiosulfate(2-); tetradecanoate (n-C14:0); L-tyrosine.

Boundary reactions, extracellular space, both ways: uracil; L-valine; Xanthine; Zinc.

Boundary reactions, cytosol, both ways: Produced biomass; Sulfur; Thiocarboxy-[ThiS protein].